Miscellaneous in Klebsiella pneumoniae subsp pneumoniae KPNIH16
Subsystem of AGORA2 Klebsiella pneumoniae subsp pneumoniae KPNIH16, a genome-scale metabolic model of Klebsiella pneumoniae subsp pneumoniae KPNIH16, version 2.01. It holds 18 reactions and 43 genes.
Reactions are grouped by the subsystem they have in other AGORA2 strains.

1. ADP:alpha-D-aldose-1-phosphate adenylyltransferase (AAPAT)
   ADP + beta-L-Aldose 1-phosphate <-> ADP-aldose + phosphate  (cytoplasm)
   Genes: WP_002915159.1

2. Amide hydrolase (AMDH)
   Amide + H2O <-> R total + Ammonium  (cytoplasm)
   Genes: KPNIH16_RS14545 or WP_002883011.1 or KPNIH16_RS09440

3. cyclic 2,3-diphosphoglycerate synthase (CSDPGS)
   2,3-bisphosphonato-D-glycerate(5-) + ATP + H+ <-> ADP + Cyclic 2,3-bisphospho-D-glycerate + phosphate  (cytoplasm)
   Genes: WP_002915113.1 or KPNIH16_RS19525

4. D-Glyceraldehyde 3-phosphate phosphatase (GLYALDPP)
   L-arginine + Glyceraldehyde 3-phosphate <-> H+ + L-N2-(2-Carboxyethyl)arginine + phosphate  (cytoplasm)
   Genes: WP_002918382.1 or KPNIH16_RS25510

5. Carboxylic Acid Dissociation (H2CO3D), EC 4.2.1.1
   CO2 + H2O <-> H+ + Bicarbonate  (cytoplasm)
   Genes: WP_002907811.1 or KPNIH16_RS04050 or KPNIH16_RS11390 or KPNIH16_RS08020 or WP_004152196.1 or WP_004152949.1 or WP_002888821.1

6. Peptidylproline Cis-Trans-Isomerase (HMR_9492), EC 5.2.1.8
   Peptidylproline-(Omega=0) <-> Peptidylproline-(Omega=180)  (cytoplasm)
   Genes: WP_002920140.1 or WP_002891856.1

7. Aminoacyl-tRNA Aminoacylhydrolase (HMR_9522), EC 3.1.1.29
   N-Substituted-Aminoacyl-tRNA + H2O -> N-Substituted-Amino-Acid + tRNA  (cytoplasm)
   Genes: KPNIH16_RS05995

8. Peptide-L-Aspartate, 2-Oxoglutarate:Oxygen Oxidoreductase (3-Hydroxylating) (HMR_9532), EC 1.14.11.16
   Peptide-L-Aspartate + 2-Oxoglutarate + O2 -> Peptide-3-Hydroxy-L-Aspartate + CO2 + Succinate  (cytoplasm)
   Genes: WP_004188912.1

9. GTP:5-Hydroxy-L-Lysine O-Phosphotransferase (HMR_9801), EC 2.7.1.81
   GTP + erythro-5-hydroxy-L-lysinium(1+) <-> 5-phosphonooxy-L-lysine + GDP  (cytoplasm)
   Genes: WP_002913833.1

10. 2-Oxo-acid carboxy-lyase (OACL)
   2-Oxocarboxylate + H+ <-> Aldehyde + CO2  (cytoplasm)
   Genes: KPNIH16_RS26435

11. primary_alcohol:NAD+ oxidoreductase (POHNADOR)
   Primary alcohol + NAD+ <-> Aldehyde + H+ + NADH  (cytoplasm)
   Genes: WP_002904422.1 or KPNIH16_RS15070 or WP_004151427.1 or WP_004151164.1 or WP_002901258.1 or KPNIH16_RS0128630 or KPNIH16_RS07050 or WP_002886990.1 or KPNIH16_RS17045 or WP_002901714.1 or KPNIH16_RS12565 or KPNIH16_RS13990 or KPNIH16_RS04060 or WP_004151585.1

12. alcohol:NAD+ oxidoreductase (OHNADOR)
   2-Hydroxymethylnaphthalene + NAD+ <-> 2-Naphthaldehyde + H+ + NADH  (cytoplasm)
   Genes: KPNIH16_RS15070 or WP_002904422.1 or WP_004151164.1 or WP_004151427.1 or KPNIH16_RS07050 or WP_002901258.1 or KPNIH16_RS0128630 or KPNIH16_RS04060 or WP_004151585.1 or WP_002901714.1 or WP_002886990.1 or KPNIH16_RS17045 or KPNIH16_RS13990 or KPNIH16_RS12565

13. alcohol:NAD+ oxidoreductase (OHOR)
   1-Hydroxymethylnaphthalene + NAD+ <-> 1-Naphthaldehyde + H+ + NADH  (cytoplasm)
   Genes: WP_002904422.1 or KPNIH16_RS15070 or WP_004151427.1 or WP_004151164.1 or KPNIH16_RS0128630 or WP_002901258.1 or KPNIH16_RS07050 or KPNIH16_RS13990 or KPNIH16_RS12565 or WP_002886990.1 or KPNIH16_RS17045 or WP_002901714.1 or WP_004151585.1 or KPNIH16_RS04060

14. Orthophosphoric-monoester phosphohydrolase (alkaline optimum) (OPMEPH)
   H2O + Phosphate monoester <-> H+ + alcohol + phosphate  (cytoplasm)
   Genes: WP_004151530.1 or WP_002895889.1

15. NAD+:peptide-diphthamide N-(ADP-D-ribosyl)transferase (PDT)
   NAD+ + Peptide diphthamide <-> H+ + Nicotinamide + Peptide N-(ADP-D-ribosyl)diphthamide  (cytoplasm)
   Genes: WP_002887787.1 or KPNIH16_RS20430

16. [Acetyl-CoA carboxylase] phosphate phosphohydrolase (PPH)
   [Acetyl-CoA carboxylase] phosphate + H2O <-> [Acetyl-CoA carboxylase] + H+ + phosphate  (cytoplasm)
   Genes: WP_004152837.1

17. Peroxidase (Multiple Substrates) (PRDX), EC 1.11.1.21, 1.11.1.6, 1.11.1.7
   Hydrogen peroxide + methanol -> formaldehyde + 2 H2O  (cytoplasm)
   Genes: KPNIH16_RS08215 or KPNIH16_RS08955 or KPNIH16_RS08955 or WP_002898921.1

18. Secondary_alcohol:NAD+ oxidoreductase (SOHOR)
   Secondary alcohol + NAD+ <-> H+ + Ketone + NADH  (cytoplasm)
   Genes: WP_004151585.1 or KPNIH16_RS04060 or KPNIH16_RS13990 or KPNIH16_RS12565 or WP_002901714.1 or WP_002886990.1 or KPNIH16_RS17045 or KPNIH16_RS07050 or KPNIH16_RS0128630 or WP_002901258.1 or WP_004151164.1 or WP_004151427.1 or KPNIH16_RS15070 or WP_002904422.1

Genes: WP_002915159.1, KPNIH16_RS14545, WP_002883011.1, KPNIH16_RS09440, WP_002915113.1, KPNIH16_RS19525, WP_002918382.1, KPNIH16_RS25510, WP_002907811.1, KPNIH16_RS04050, KPNIH16_RS11390, KPNIH16_RS08020, WP_004152196.1, WP_004152949.1, WP_002888821.1, WP_002920140.1, WP_002891856.1, KPNIH16_RS05995, WP_004188912.1, WP_002913833.1, KPNIH16_RS26435, KPNIH16_RS15070, WP_002904422.1, WP_004151164.1, WP_004151427.1, KPNIH16_RS07050, WP_002901258.1, KPNIH16_RS0128630, KPNIH16_RS04060, WP_004151585.1, WP_002901714.1, WP_002886990.1, KPNIH16_RS17045, KPNIH16_RS13990, KPNIH16_RS12565, WP_004151530.1, WP_002895889.1, WP_002887787.1, KPNIH16_RS20430, WP_004152837.1, KPNIH16_RS08215, KPNIH16_RS08955, WP_002898921.1